One subsystem of mit1002_rast_omegga.mdl (wosnat/alteromonas_curation_feb2025), a genome-scale metabolic model of an organism or community that the file does not name: 60 reactions and 8 genes.
The model file names no subsystems; reactions are grouped by the subsystem or pathway that their identifiers have in BiGG, VMH, KEGG or MetaCyc, so a group may be only a fragment of its pathway.

- H2O + 1-Acyl-sn-glycero-3-phosphoethanolamine hexadec-9-enoyl ⇌ H+ + Glycerophosphoethanolamine + hexadecenoate in the cytosol. Lysophospholipase L1 (2-acylglycerophosphoethanolamine, n-C16:1) (periplasm) (EC 3.1.1.5), encoded by 1262_gene or 465_gene. MetaNetX MNXR142314.
- H2O + 2-Acyl-sn-glycero-3-phosphoethanolamine dodecanoyl ⇌ H+ + Glycerophosphoethanolamine + ddca in the cytosol. Lysophospholipase L2 (2-acylglycerophosphoethanolamine, n-C12:0) (EC 3.1.1.5), encoded by 1262_gene or 465_gene. MetaNetX MNXR142324.
- H2O + L-2-Lysophosphatidylethanolamine ⇌ H+ + Glycerophosphoethanolamine + octadecenoate in the cytosol. Lysophospholipase L1 (2-acylglycerophosphoethanolamine, n-C18:1) (periplasm) (EC 3.1.1.5), encoded by 1262_gene or 465_gene. MetaNetX MNXR142316.
- H2O + 2-Acyl-sn-glycero-3-phosphoethanolamine (n-C16:0) ⇌ H+ + Palmitate + Glycerophosphoethanolamine in the cytosol. Lysophospholipase L2 (2-acylglycerophosphoethanolamine, n-C16:0) (EC 3.1.1.5), encoded by 1262_gene or 465_gene. MetaNetX MNXR142327.
- H2O + 1-hexadecanoyl-sn-glycerol 3-phosphate ⇌ 2 H+ + Glycerol-3-phosphate + Palmitate in the cytosol. Lysophospholipase L1 (2-acylglycerophosphotidate, n-C16:0) (periplasm) (EC 3.1.1.5), encoded by 1262_gene or 465_gene. MetaNetX MNXR101144.
- H2O + 2-dodecanoyl-sn-glycerol 3-phosphate ⇌ 2 H+ + Glycerol-3-phosphate + ddca in the cytosol. Lysophospholipase L2 (2-acylglycerophosphotidate, n-C12:0) (EC 3.1.1.5), encoded by 1262_gene or 465_gene. MetaNetX MNXR135861.
- H2O + 1-dodecanoyl-sn-glycerol 3-phosphate ⇌ H+ + Glycerol-3-phosphate + ddca in the cytosol. Lysophospholipase L1 (2-acylglycerophosphotidate, n-C12:0) (periplasm) (EC 3.1.1.5), encoded by 1262_gene or 465_gene. MetaNetX MNXR135842.
- H2O + 2-octadec-11-enoyl-sn-glycerol 3-phosphate ⇌ 2 H+ + Glycerol-3-phosphate + octadecenoate in the cytosol. Lysophospholipase L2 (2-acylglycerophosphotidate, n-C18:1) (EC 3.1.1.5), encoded by 1262_gene or 465_gene. MetaNetX MNXR135865.
- H2O + 1-octadec-11-enoyl-sn-glycerol 3-phosphate ⇌ 2 H+ + Glycerol-3-phosphate + octadecenoate in the cytosol. Lysophospholipase L1 (2-acylglycerophosphotidate, n-C18:1) (periplasm) (EC 3.1.1.5), encoded by 1262_gene or 465_gene. MetaNetX MNXR135846.
- H+ + Glycerol-3-phosphate + Octadecanoyl-ACP → ACP + 1-octadecanoyl-sn-glycerol 3-phosphate in the cytosol. glycerol-3-phosphate acyltransferase (C18:0) (EC 2.3.1.15), encoded by 3918_gene. MetaNetX MNXR135829.
- H2O + 1-octadecanoyl-sn-glycerol 3-phosphate ⇌ H+ + Glycerol-3-phosphate + ocdca in the cytosol. Lysophospholipase L1 (2-acylglycerophosphotidate, n-C18:0) (periplasm) (EC 3.1.1.5), encoded by 1262_gene or 465_gene. MetaNetX MNXR101146.
- H2O + 2-octadecanoyl-sn-glycerol 3-phosphate ⇌ 2 H+ + Glycerol-3-phosphate + ocdca in the cytosol. Lysophospholipase L2 (2-acylglycerophosphotidate, n-C18:0) (EC 3.1.1.5), encoded by 1262_gene or 465_gene. MetaNetX MNXR101167.
- H2O + 2-hexadec-9-enoyl-sn-glycerol 3-phosphate ⇌ 2 H+ + Glycerol-3-phosphate + hexadecenoate in the cytosol. Lysophospholipase L2 (2-acylglycerophosphotidate, n-C16:1) (EC 3.1.1.5), encoded by 1262_gene or 465_gene. MetaNetX MNXR135864.
- Glycerol-3-phosphate + Dodecanoyl-ACP → ACP + 1-dodecanoyl-sn-glycerol 3-phosphate in the cytosol. glycerol-3-phosphate acyltransferase (C12:0) (EC 2.3.1.15), encoded by 3918_gene and 1665_gene. MetaNetX MNXR135825.
- H2O + 2-hexadecanoyl-sn-glycerol 3-phosphate ⇌ 2 H+ + Glycerol-3-phosphate + Palmitate in the cytosol. Lysophospholipase L2 (2-acylglycerophosphotidate, n-C16:0) (EC 3.1.1.5), encoded by 1262_gene or 465_gene. MetaNetX MNXR101165.
- Glycerol-3-phosphate + Myristoyl-ACP → ACP + 1-tetradecanoyl-sn-glycerol 3-phosphate in the cytosol. glycerol-3-phosphate acyltransferase (C14:0) (EC 2.3.1.15), encoded by 3918_gene. MetaNetX MNXR120583.
- H+ + Myristoyl-ACP + 1-tetradecanoyl-sn-glycerol 3-phosphate → ACP + 1,2-ditetradecanoyl-sn-glycerol 3-phosphate in the cytosol. 1-tetradecanoyl-sn-glycerol 3-phosphate O-acyltransferase (n-C14:0) (EC 2.3.1.51), encoded by 3084_gene. MetaNetX MNXR120588.
- CTP + 1,2-ditetradecanoyl-sn-glycerol 3-phosphate → PPi + H+ + CDP-1,2-ditetradecanoylglycerol in the cytosol. CDP-diacylglycerol synthetase (n-C14:0) (EC 2.7.7.41), encoded by 983_gene. MetaNetX MNXR97155.
- H2O + 1-tetradecanoyl-sn-glycerol 3-phosphate ⇌ H+ + Glycerol-3-phosphate + Myristic acid in the cytosol. Lysophospholipase L1 (2-acylglycerophosphotidate, n-C14:0) (periplasm) (EC 3.1.1.5), encoded by 1262_gene or 465_gene. MetaNetX MNXR135843.
- FAD + H+ + Glycerol-3-phosphate ⇌ Glycerone-phosphate + FADH2 in the cytosol. sn-Glycerol-3-phosphate:(acceptor) 2-oxidoreductase (EC 1.1.99.5, 1.1.5.3), encoded by 193_gene. Rhea 28754, 31286; KEGG R00848; MetaNetX MNXR99875.
- 2 H+ + Glycerol-3-phosphate + Octadecenoyl-ACP → ACP + 1-octadec-11-enoyl-sn-glycerol 3-phosphate in the cytosol. glycerol-3-phosphate acyltransferase (C18:1) (EC 2.3.1.15), encoded by 3918_gene. MetaNetX MNXR135830.
- H+ + Octadecenoyl-ACP + 1-octadec-11-enoyl-sn-glycerol 3-phosphate → ACP + 1,2-dioctadec-11-enoyl-sn-glycerol 3-phosphate in the cytosol. 1-octadec-7-enoyl-sn-glycerol 3-phosphate O-acyltransferase (n-C18:1) (EC 2.3.1.51), encoded by 3084_gene. MetaNetX MNXR135729.
- CTP + 1,2-dioctadec-11-enoyl-sn-glycerol 3-phosphate → PPi + H+ + CDP-1,2-dioctadec-11-enoylglycerol in the cytosol. CDP-diacylglycerol synthetase (n-C18:1) (EC 2.7.7.41), encoded by 983_gene. MetaNetX MNXR97161.
- H2O + 2-tetradecanoyl-sn-glycerol 3-phosphate ⇌ 2 H+ + Glycerol-3-phosphate + Myristic acid in the cytosol. Lysophospholipase L2 (2-acylglycerophosphotidate, n-C14:0) (EC 3.1.1.5), encoded by 1262_gene or 465_gene. MetaNetX MNXR135862.
- 2 H+ + Glycerol-3-phosphate + Tetradecenoyl-ACP → ACP + 1-tetradec-7-enoyl-sn-glycerol 3-phosphate in the cytosol. glycerol-3-phosphate acyltransferase (C14:1) (EC 2.3.1.15), encoded by 3918_gene or 1665_gene. MetaNetX MNXR135826.
- H2O + 1-tetradec-7-enoyl-sn-glycerol 3-phosphate → 2 H+ + Glycerol-3-phosphate + tetradecenoate in the cytosol. Lysophospholipase L1 (2-acylglycerophosphotidate, n-C14:1) (periplasm) (EC 3.1.1.5), encoded by 1262_gene or 465_gene. MetaNetX MNXR135844.
- 2 H+ + Glycerol-3-phosphate + Hexadecenoyl-ACP → ACP + 1-hexadec-9-enoyl-sn-glycerol 3-phosphate in the cytosol. glycerol-3-phosphate acyltransferase (C16:1) (EC 2.3.1.15), encoded by 3918_gene. MetaNetX MNXR135828.
- H2O + 1-hexadec-9-enoyl-sn-glycerol 3-phosphate ⇌ 2 H+ + Glycerol-3-phosphate + hexadecenoate in the cytosol. Lysophospholipase L1 (2-acylglycerophosphotidate, n-C16:1) (periplasm) (EC 3.1.1.5), encoded by 1262_gene or 465_gene. MetaNetX MNXR135845.
- 2 H+ + Glycerol-3-phosphate + Palmitoyl-ACP → ACP + 1-hexadecanoyl-sn-glycerol 3-phosphate in the cytosol. glycerol-3-phosphate acyltransferase (C16:0) (EC 2.3.1.15), encoded by 3918_gene or 1665_gene. MetaNetX MNXR135827.
- H2O + 1-Acyl-sn-glycero-3-phosphoglycerol hexadec-9-enoyl ⇌ H+ + Glycerophosphoglycerol + hexadecenoate in the cytosol. Lysophospholipase L1 (2-acylglycerophosphoglycerol, n-C16:1) (periplasm) (EC 3.1.1.5), encoded by 1262_gene or 465_gene. MetaNetX MNXR135858.
- H2O + 2-Acyl-sn-glycero-3-phosphoglycerol dodecanoyl ⇌ H+ + ddca + Glycerophosphoglycerol in the cytosol. Lysophospholipase L2 (2-acylglycerophosphoglycerol, n-C12:0) (EC 3.1.1.5), encoded by 1262_gene or 465_gene. MetaNetX MNXR135885.
- H2O + 1-Acyl-sn-glycero-3-phosphoethanolamine dodecanoyl ⇌ H+ + Glycerophosphoethanolamine + ddca in the cytosol. Lysophospholipase L1 (2-acylglycerophosphoethanolamine, n-C12:0) (periplasm) (EC 3.1.1.5), encoded by 1262_gene or 465_gene. MetaNetX MNXR142310.
- H2O + 2-Acyl-sn-glycero-3-phosphoethanolamine octadec-11-enoyl ⇌ H+ + Glycerophosphoethanolamine + octadecenoate in the cytosol. Lysophospholipase L2 (2-acylglycerophosphoethanolamine, n-C18:1) (EC 3.1.1.5), encoded by 1262_gene or 465_gene. MetaNetX MNXR142330.
- H2O + 2-Acyl-sn-glycero-3-phosphoethanolamine tetradecanoyl ⇌ H+ + Glycerophosphoethanolamine + Myristic acid in the cytosol. Lysophospholipase L2 (2-acylglycerophosphoethanolamine, n-C14:0) (EC 3.1.1.5), encoded by 1262_gene or 465_gene. MetaNetX MNXR142325.
- H2O + 2-Acyl-sn-glycero-3-phosphoethanolamine (n-C18:0) ⇌ H+ + Glycerophosphoethanolamine + ocdca in the cytosol. Lysophospholipase L2 (2-acylglycerophosphoethanolamine, n-C18:0) (EC 3.1.1.5), encoded by 1262_gene or 465_gene. MetaNetX MNXR142329.
- H2O + 1-Acyl-sn-glycero-3-phosphoethanolamine tetradecanoyl ⇌ H+ + Glycerophosphoethanolamine + Myristic acid in the cytosol. Lysophospholipase L1 (2-acylglycerophosphoethanolamine, n-C14:0) (periplasm) (EC 3.1.1.5), encoded by 1262_gene or 465_gene. MetaNetX MNXR142311.
- H2O + 1-Acyl-sn-glycero-3-phosphoethanolamine hexadecanoyl ⇌ H+ + Palmitate + Glycerophosphoethanolamine in the cytosol. Lysophospholipase L1 (2-acylglycerophosphoethanolamine, n-C16:0) (periplasm) (EC 3.1.1.5), encoded by 1262_gene or 465_gene. MetaNetX MNXR142313.
- H2O + 1-Acyl-sn-glycero-3-phosphoglycerol hexadecanoyl ⇌ H+ + Palmitate + Glycerophosphoglycerol in the cytosol. Lysophospholipase L1 (2-acylglycerophosphoglycerol, n-C16:0) (periplasm) (EC 3.1.1.5), encoded by 1262_gene or 465_gene. MetaNetX MNXR135857.
- H2O + 2-Acyl-sn-glycero-3-phosphoglycerol hexadecanoyl ⇌ H+ + Palmitate + Glycerophosphoglycerol in the cytosol. Lysophospholipase L2 (2-acylglycerophosphoglycerol, n-C16:0) (EC 3.1.1.5), encoded by 1262_gene or 465_gene. MetaNetX MNXR135888.
- H2O + 1-Acyl-sn-glycero-3-phosphoglycerol octadecanoyl ⇌ H+ + ocdca + Glycerophosphoglycerol in the cytosol. Lysophospholipase L1 (2-acylglycerophosphoglycerol, n-C18:0) (periplasm) (EC 3.1.1.5), encoded by 1262_gene or 465_gene. MetaNetX MNXR135859.
- H2O + 1,2-dioctadecanoyl-sn-glycerol 3-phosphate ⇌ H+ + ocdca + 2-octadecanoyl-sn-glycerol 3-phosphate in the cytosol. Phospholipase A1 (phosphatidate, n-C18:0) (periplasm) (EC 3.1.1.32), encoded by 2676_gene. MetaNetX MNXR102972.
- H2O + 2-Acyl-sn-glycero-3-phosphoglycerol octadecanoyl ⇌ H+ + ocdca + Glycerophosphoglycerol in the cytosol. Lysophospholipase L2 (2-acylglycerophosphoglycerol, n-C18:0) (EC 3.1.1.5), encoded by 1262_gene or 465_gene. MetaNetX MNXR135890.
- H2O + 1-Acyl-sn-glycero-3-phosphoglycerol tetradec-7-enoyl ⇌ H+ + Glycerophosphoglycerol + tetradecenoate in the cytosol. Lysophospholipase L1 (2-acylglycerophosphoglycerol, n-C14:1) (periplasm) (EC 3.1.1.5), encoded by 1262_gene or 465_gene. MetaNetX MNXR135856.
- H2O + 2-Acyl-sn-glycero-3-phosphoglycerol tetradecanoyl ⇌ H+ + Glycerophosphoglycerol + Myristic acid in the cytosol. Lysophospholipase L2 (2-acylglycerophosphoglycerol, n-C14:0) (EC 3.1.1.5), encoded by 1262_gene or 465_gene. MetaNetX MNXR135886.
- H2O + 2-Acyl-sn-glycero-3-phosphoglycerol octadec-11-enoyl ⇌ H+ + Glycerophosphoglycerol + octadecenoate in the cytosol. Lysophospholipase L2 (2-acylglycerophosphoglycerol, n-C18:1) (EC 3.1.1.5), encoded by 1262_gene or 465_gene. MetaNetX MNXR135891.
- H2O + 1-Acyl-sn-glycero-3-phosphoglycerol dodecanoyl ⇌ H+ + ddca + Glycerophosphoglycerol in the cytosol. Lysophospholipase L1 (2-acylglycerophosphoglycerol, n-C12:0) (periplasm) (EC 3.1.1.5), encoded by 1262_gene or 465_gene. MetaNetX MNXR135854.
- H2O + 1-Acyl-sn-glycero-3-phosphoglycerol tetradecanoyl ⇌ H+ + Glycerophosphoglycerol + Myristic acid in the cytosol. Lysophospholipase L1 (2-acylglycerophosphoglycerol, n-C14:0) (periplasm) (EC 3.1.1.5), encoded by 1262_gene or 465_gene. MetaNetX MNXR135855.
- H2O + 1-Acyl-sn-glycero-3-phosphoglycerol octadec-11-enoyl ⇌ H+ + Glycerophosphoglycerol + octadecenoate in the cytosol. Lysophospholipase L1 (2-acylglycerophosphoglycerol, n-C18:1) (periplasm) (EC 3.1.1.5), encoded by 1262_gene or 465_gene. MetaNetX MNXR135860.
- H2O + 2-Acyl-sn-glycero-3-phosphoglycerol hexadec-9-enoyl ⇌ H+ + Glycerophosphoglycerol + hexadecenoate in the cytosol. Lysophospholipase L2 (2-acylglycerophosphoglycerol, n-C16:1) (EC 3.1.1.5), encoded by 1262_gene or 465_gene. MetaNetX MNXR135889.
- H2O + 2-Acyl-sn-glycero-3-phosphoethanolamine hexadec-9-enoyl ⇌ H+ + Glycerophosphoethanolamine + hexadecenoate in the cytosol. Lysophospholipase L2 (2-acylglycerophosphoethanolamine, n-C16:1) (EC 3.1.1.5), encoded by 1262_gene or 465_gene. MetaNetX MNXR142328.
- H2O + 1-Acyl-sn-glycero-3-phosphoethanolamine tetradec-7-enoyl ⇌ H+ + Glycerophosphoethanolamine + tetradecenoate in the cytosol. Lysophospholipase L1 (2-acylglycerophosphoethanolamine, n-C14:1) (periplasm) (EC 3.1.1.5), encoded by 1262_gene or 465_gene. MetaNetX MNXR142312.
- CTP + 1,2-ditetradec-7-enoyl-sn-glycerol 3-phosphate → PPi + H+ + CDP-1,2-ditetradec-7-enoylglycerol in the cytosol. CDP-diacylglycerol synthetase (n-C14:1) (EC 2.7.7.41), encoded by 983_gene. MetaNetX MNXR97156.
- CTP + 1,2-dioctadecanoyl-sn-glycerol 3-phosphate → PPi + H+ + CDP-1,2-dioctadecanoylglycerol in the cytosol. CDP-diacylglycerol synthetase (n-C18:0) (EC 2.7.7.41), encoded by 983_gene. MetaNetX MNXR97160.
- CTP + 1,2-didodecanoyl-sn-glycerol 3-phosphate → PPi + H+ + CDP-1,2-didodecanoylglycerol in the cytosol. CDP-diacylglycerol synthetase (n-C12:0) (EC 2.7.7.41), encoded by 983_gene. MetaNetX MNXR97154.
- CTP + 1,2-dihexadec-9-enoyl-sn-glycerol 3-phosphate → PPi + H+ + CDP-1,2-dihexadec-9-enoylglycerol in the cytosol. CDP-diacylglycerol synthetase (n-C16:1) (EC 2.7.7.41), encoded by 983_gene. MetaNetX MNXR97159.
- H2O + 2-Acyl-sn-glycero-3-phosphoglycerol tetradec-7-enoyl → H+ + Glycerophosphoglycerol + tetradecenoate in the cytosol. Lysophospholipase L2 (2-acylglycerophosphoglycerol, n-C14:1) (EC 3.1.1.5), encoded by 1262_gene or 465_gene. MetaNetX MNXR135887.
- H2O + 2-Acyl-sn-glycero-3-phosphoethanolamine tetradec-7-enoyl → H+ + Glycerophosphoethanolamine + tetradecenoate in the cytosol. Lysophospholipase L2 (2-acylglycerophosphoethanolamine, n-C14:1) (EC 3.1.1.5), encoded by 1262_gene or 465_gene. MetaNetX MNXR142326.
- CTP + 1,2-dihexadecanoyl-sn-glycerol 3-phosphate → PPi + H+ + CDP-1,2-dihexadecanoylglycerol in the cytosol. CDP-diacylglycerol synthetase (n-C16:0) (EC 2.7.7.41), encoded by 983_gene. MetaNetX MNXR97157.
- H2O + H+ + L-2-Lysophosphatidylethanolamine → Glycerophosphoethanolamine + ocdca in the cytosol. Lysophospholipase L1 (2-acylglycerophosphoethanolamine, n-C18:0) (periplasm) (EC 3.1.1.5), encoded by 1262_gene or 465_gene. MetaNetX MNXR142315.
- H2O + 2-tetradec-7-enoyl-sn-glycerol 3-phosphate → 2 H+ + Glycerol-3-phosphate + tetradecenoate in the cytosol. Lysophospholipase L2 (2-acylglycerophosphotidate, n-C14:1) (EC 3.1.1.5), encoded by 1262_gene or 465_gene. MetaNetX MNXR135863.

Subsystem: Glycerophospholipid metabolism